AGORA2 Escherichia coli 89 0511: Vitamin B12 metabolism
Organism: Escherichia coli 89 0511
21 reactions and 16 genes.

reaction | equation | compartment | EC | gene rule | PMID
ADCOBASr: adenosylcobinamide amidohydrolase | adenosyl-cobyric acid + 1-Aminopropan-2-ol <-> Adenosyl cobinamide + H2O | cytosol | 3.5.1.90 | WP_001322278.1 | -
ADOCBIK: Adenosyl cobinamide kinase | Adenosyl cobinamide + ATP -> Adenosyl cobinamide phosphate + ADP + H+ | cytosol | 2.7.1.156 | BE19_RS12340 or (BE19_RS24180 or WP_000951872.1) | -
ACBIPGT: Adenosyl cobinamide phosphate guanyltransferase | Adenosyl cobinamide phosphate + GTP + H+ -> Adenosine-GDP-cobinamide + Diphosphate | cytosol | 2.7.1.156 | 1005399.3.2623_35.peg | -
ADOCBLS: Adenosylcobalamin 5-phosphate synthase | Adenosine-GDP-cobinamide + N1-(alpha-D-ribosyl)-5,6-dimethylbenzimidazole -> Adenosylcobalamin + GMP + H+ | cytosol | 3.1.3.73 | 1005399.3.2622_37.peg | -
CBLAT: cob(I)alamin adenosyltransferase | ATP + Cob(I)alamin + H+ <-> Adenosylcobalamin + triphosphate(5-) | cytosol | 2.5.1.17 | - | -
CBIAT: Cobinamide adenyltransferase | ATP + Cobinamide + H+ <-> Adenosyl cobinamide + triphosphate(5-) | cytosol | 2.5.1.17 | BE19_RS20750 or BE19_RS16400 | -
ADOCBIK2: Adenosyl cobinamide kinase (GTP) | Adenosyl cobinamide + GTP -> Adenosyl cobinamide phosphate + GDP + H+ | cytosol | 2.7.1.156 | BE19_RS12340 or (WP_000951872.1 or BE19_RS24180) | -
ADCPS1: adenosylcobinamide-phosphate synthase | adenosyl-cobyric acid + 1-Aminopropan-2-ol + ATP -> Adenosyl cobinamide + ADP + H+ + phosphate | cytosol | 6.3.1.10 | 1005399.3.1528.peg | -
ADCPS2: adenosylcobinamide-phosphate synthase | adenosyl-cobyric acid + D-1-Aminopropan-2-ol O-phosphate + ATP -> Adenosyl cobinamide phosphate + ADP + H+ + phosphate | cytosol | 6.3.1.10 | 1005399.3.1528.peg | -
CPC4MT: precorrin-4 C11-methyltransferase | S-Adenosyl-L-methionine + cobalt-precorrin 4 -> S-Adenosyl-L-homocysteine + cobalt-precorrin 5 + H+ | cytosol | 2.1.1.133 | - | -
P1CM: S adenosyl L methionine precorrin 1 C methyltransferase | S-Adenosyl-L-methionine + Precorrin 1 <-> S-Adenosyl-L-homocysteine + dihydrosirohydrochlorin | cytosol | - | BE19_RS05710 | -
UPP3MT3: S adenosyl L methionine uroporphyrinogen III C methyltransferase | S-Adenosyl-L-methionine + Uroporphyrinogen III <-> S-Adenosyl-L-homocysteine + H+ + Precorrin 1 | cytosol | - | BE19_RS05710 | -
SHCHD2: sirohydrochlorin dehydrogenase (NAD) | dihydrosirohydrochlorin + NAD+ -> H+ + NADH + sirohydrochlorin | cytosol | 1.3.1.76, 2.1.1.107 | 1005399.3.4066_1.peg or 1005399.3.4066_1.peg | -
SHCHF: sirohydrochlorin ferrochelatase | Fe2+ + sirohydrochlorin -> 3 H+ + Siroheme | cytosol | 2.1.1.107, 1.3.1.76, 4.99.1.4 | BE19_RS05710 | -
CPC5MT: precorrin-5 C1-methyltransferase | S-Adenosyl-L-methionine + cobalt-precorrin 5 + H2O -> Acetaldehyde + S-Adenosyl-L-homocysteine + cobalt-precorrin 6 + H+ | cytosol | 2.1.1.- | - | -
CPPPGO2: Oxygen Independent coproporphyrinogen-III oxidase | 2 S-Adenosyl-L-methionine + Coproporphyrinogen III -> 2 CO2 + 2 5-Deoxyadenosine + 2 L-methionine + Protoporphyrinogen IX | cytosol | 1.3.99.22 | BE19_RS02320 | -
PPPGO3: protoporphyrinogen oxidase (anaerobic) | 3 Fumarate + Protoporphyrinogen IX -> Protoporphyrin + 3 Succinate | cytosol | 1.3.3.4 | BE19_RS02865 | -
CYRDAR: cob(II)yrinic acid a,c-diamide reductase | 2 Cob(II)yrinate a,c diamide + NADH -> 2 Cob(I)yrinate a,c diamide + H+ + NAD+ | cytosol | 1.16.8.1 | - | -
CYRDAAT: cob(I)yrinic acid a,c-diamide adenosyltransferase | ATP + Cob(I)yrinate a,c diamide + H+ -> Adenosyl cobyrinate diamide + triphosphate(5-) | cytosol | 2.5.1.17 | 1005399.3.1761_31.peg or 1005399.3.864_31.peg | -
LTHRK: L threonine kinase | ATP + L-threonine -> ADP + H+ + L-Threonine O-3-phosphate | cytosol | 2.7.1.177 | - | -
RZ5PP: alpha-ribazole 5-phosphate phosphatase | N1-(5-Phospho-alpha-D-ribosyl)-5,6-dimethylbenzimidazole + H2O -> phosphate + N1-(alpha-D-ribosyl)-5,6-dimethylbenzimidazole | cytosol | 3.1.3.- | BE19_RS21150 | -